Lactobacillus backii strain L101 (Tjmoutinho/Lactobacillus): Naphthalene degradation
Organism: Loigolactobacillus backii
7 reactions and 4 genes.
The model file names no subsystems; reactions are grouped by the subsystem or pathway that their identifiers have in BiGG, VMH, KEGG or MetaCyc, so a group may be only a fragment of its pathway.

1. rxn04723, EC 1.2.1.-
   H2O + NAD + 3-Methylsalicylaldehyde ⇌ NADH + 2 H+ + 3-Methylsalicylate  (cytosol)
   Genes: 375175__SBML_DOTUSBML_DOT__peg_._1265

2. (2-naphthyl)methanol:NAD+ oxidoreductase, EC 1.1.1.1
   NAD + (2-Naphthyl)methanol ⇌ NADH + H+ + 2-Naphthaldehyde  (cytosol)
   Genes: 375175__SBML_DOTUSBML_DOT__peg_._1806 or 375175__SBML_DOTUSBML_DOT__peg_._540 or 375175__SBML_DOTUSBML_DOT__peg_._774

3. rxn04737, EC 1.2.1.-
   H2O + NAD + 2-Naphthaldehyde ⇌ NADH + 2 H+ + 2-Naphthoic acid  (cytosol)
   Genes: 375175__SBML_DOTUSBML_DOT__peg_._1265

4. salicylaldehyde:NAD+ oxidoreductase, EC 1.2.1.-, 1.2.1.65
   H2O + NAD + Salicylaldehyde ⇌ NADH + 2 H+ + SALC  (cytosol)
   Genes: 375175__SBML_DOTUSBML_DOT__peg_._1265

5. 1-hydroxymethylnaphthalene:NAD+ oxidoreductase, EC 1.1.1.1
   NAD + 1-Naphthalenemethanol ⇌ NADH + H+ + 1-Naphthaldehyde  (cytosol)
   Genes: 375175__SBML_DOTUSBML_DOT__peg_._1806 or 375175__SBML_DOTUSBML_DOT__peg_._540 or 375175__SBML_DOTUSBML_DOT__peg_._774

6. rxn04727, EC 1.2.1.-
   H2O + NAD + 1-Naphthaldehyde ⇌ NADH + 2 H+ + 1-Naphthoic acid  (cytosol)
   Genes: 375175__SBML_DOTUSBML_DOT__peg_._1265

7. rxn04744, EC 1.2.1.-
   H2O + NAD + 4-Hydroxymethylsalicylaldehyde ⇌ NADH + 2 H+ + 4-Hydroxymethylsalicylate  (cytosol)
   Genes: 375175__SBML_DOTUSBML_DOT__peg_._1265